Methylglyoxal Metabolism in an organism or community that the file does not name
Subsystem of 2016_06_29_EIs (marichards/methanococcus), a genome-scale metabolic model of an organism or community that the file does not name. It holds 9 reactions and 3 genes.

reaction | equation | compartment | EC | gene rule | PMID
aldehyde dehydrogenase (glyoxylate, NAD) | H2O + NAD + Glyoxalate ⇌ 2 H+ + NADH + Oxalate | cytosol | - | - | -
D-Fructose 1,6-bisphosphate phosphohydrolase | H2O + D-fructose-1,6-bisphosphate ⇌ H+ + Phosphate + D-fructose-1-phosphate | cytosol | 3.1.3.68 | - | -
D-Fructose-6-phosphate D-glyceraldehyde-3-phosphate-lyase | Phosphate + D-fructose-1-phosphate → Glycerone-phosphate + Glyceraldehyde3-phosphate | cytosol | - | MMP0293 | -
Glycerone-phosphate synthase | Pyruvate + Formaldehyde ⇌ CO2 + Glycerone-phosphate | cytosol | - | MMP0142 | -
2-Oxopropanal synthase | Glyceraldehyde3-phosphate ⇌ Phosphate + 2-Oxopropanal | cytosol | - | MMP0687 | -
6-Deoxy-5-ketofructose-1-phosphate synthase (Fructose-1,6-bisphosphate utilizing) | D-fructose-1,6-bisphosphate + 2-Oxopropanal → Glyceraldehyde3-phosphate + 6-deoxy-5-ketofructose 1-phosphate | cytosol | - | MMP0293 | -
6-Deoxy-5-ketofructose-1-phosphate synthase (Fructose-1-phosphate utilizing) | D-fructose-1-phosphate + 2-Oxopropanal → Glyceraldehyde3-phosphate + 6-deoxy-5-ketofructose 1-phosphate | cytosol | - | MMP0293 | -
(S)-Lactaldehyde:NADP+ oxidoreductase | NADP + L-Lactaldehyde ⇌ H+ + NADPH + 2-Oxopropanal | cytosol | 1.2.1.49 | - | -
(S)-Lactaldehyde:F420 oxidoreductase | Coenzyme F420 + L-Lactaldehyde → H+ + Reduced coenzyme F420 + 2-Oxopropanal | cytosol | - | - | -

Genes: MMP0293, MMP0687, MMP0142